One subsystem of Generated by homology with MetaCyc database (JunGeng/Microbiota-D3), a genome-scale metabolic model of Ligilactobacillus salivarius UCC118: 3 reactions and 3 genes.

1. cysteine desulfurase;L-cysteine:[protein cysteine] sulfurtransferase
   L-cysteine + -Cys- -> L-alanine + C15812  (system)
   Genes: YP_535965.1

2. tRNA-specific 2-thiouridylase, EC 2.8.1.13
   ATP + A(H2) + TusE-S-sulfanylcysteine + a tRNA uridine34 -> AMP + an oxidized electron carrier + diphosphate + H+ + TusE-L-cysteine + a 2-thiouridine in tRNA  (system)
   Genes: YP_535755.1

3. 5-carboxymethylaminomethyluridine-tRNA synthase
   an oxidized electron carrier + glycine + GTP + (-)CH2H4folate + H2O + a 2-thiouridine in tRNA -> DIHYDROFOLATE-GLU-N + A(H2) + GDP + 2 H+ + phosphate + a 5-carboxymethylaminomethyl-2-thiouridine34 in tRNA  (system)
   Genes: YP_535024.1

Subsystem: tRNA-uridine 2-thiolation (bacteria)